2702.191 (emmamglass/PATHGENN): Valine, leucine and isoleucine biosynthesis
Organism: Gardnerella vaginalis
3 reactions and 3 genes.
The model file names no subsystems; reactions are grouped by the subsystem or pathway that their identifiers have in BiGG, VMH, KEGG or MetaCyc, so a group may be only a fragment of its pathway.
Gene identifiers with a prefix, such as gvg:HMPREF0421_20798, appear to be sequence matches in KEGG and can belong to other species.

reaction | equation | compartment | EC | gene rule | PMID
Valine--Pyruvate Aminotransferase | L-Valine + Pyruvate <=> 3-Methyl-2-oxobutanoate + L-Alanine | cytosol | 2.6.1.66 | gvg:HMPREF0421_20798 or gvh:HMPREF9231_0108 | -
Acetolactate Synthase | Pyruvate + H+ + 2-Oxobutyrate <=> CO2 + 2-Aceto-2-hydroxybutanoate | cytosol | 2.2.1.6 | gvh:HMPREF9231_0674 | -
(S)-2-acetolactate pyruvate-lyase (carboxylating) | 2 Pyruvate + H+ => CO2 + (2S)-2-hydroxy-2-methyl-3-oxobutanoate | cytosol | 2.2.1.6, 4.1.3.18 | gvh:HMPREF9231_0674 | -